Fatty Acid Degradation in Pseudomonas putida KT2440
Subsystem of m9-EX_ttdca_e:3.19-myristic_acidContext_Model (extrevaro/e-merlin), a genome-scale metabolic model of Pseudomonas putida KT2440. It holds 3 reactions and 4 genes.
The model file names no subsystems; reactions are grouped by the subsystem or pathway that their identifiers have in BiGG, VMH, KEGG or MetaCyc, so a group may be only a fragment of its pathway.

1. Fatty acid  CoA ligase  tetradecanoate (FACOAL140)
   ATP C10H12N5O13P3 + Coenzyme A + Tetradecanoate (n-C14:0) → AMP C10H12N5O7P + Diphosphate + Tetradecanoyl-CoA (n-C14:0CoA)  (cytosol)
   Genes: PP_4549 or PP_4550

2. 3 hydroxyacyl CoA dehydratase  3 hydroxybutanoyl CoA (HBCE)
   (S)-3-Hydroxybutanoyl-CoA ⇌ (R)-3-Hydroxybutyryl-CoA  (cytosol)
   Genes: PP_2136

3. R hydroxy acyl CoA thioesterase  C40 (HBRCH)
   (R)-3-Hydroxybutyryl-CoA + H2O → (R)-3-Hydroxybutanoate + Coenzyme A + H+  (cytosol)
   Genes: PP_4762

Genes: PP_4549, PP_4550, PP_4762, PP_2136